Inositol phosphate metabolism in Escherichia coli O127:H6 (strain E2348/69 / EPEC)
Subsystem of Path2Models BMID000000140531, a genome-scale metabolic model of Escherichia coli O127:H6 (strain E2348/69 / EPEC). It holds 6 reactions and 6 genes.
The model assigns no subsystems; reactions are grouped by the KEGG pathway of their KEGG reaction, so a group may be only a fragment of its pathway. Arrows are two-way because the pipeline did not curate directions.

1. D-glyceraldehyde-3-phosphate aldose-ketose-isomerase (MNXR5115_i), EC 5.3.1.1
   glycerone phosphate ⇌ D-glyceraldehyde 3-phosphate  (intracellular)
   Genes: E2348C_4223 or MetaCyc_GJAO_4384_MONOMER

2. myo-inositol-hexakisphosphate 4-phosphohydrolase (MNXR6331_i), EC 3.1.3.26, 3.1.3.62
   H2O + 1D-myo-inositol hexakisphosphate ⇌ 1D-myo-inositol 1,2,3,5,6-pentakisphosphate(10-) + phosphate  (intracellular)
   Genes: E2348C_0965

3. 1D-myo-Inositol 4-phosphate phosphohydrolase (MNXR3547_i), EC 3.1.3.25
   H2O + 1D-myo-inositol 4-phosphate(2-) ⇌ myo-inositol + phosphate  (intracellular)
   Genes: E2348C_2816 or MetaCyc_GJAO_1086_MONOMER

4. 1D-myo-Inositol 3-phosphate phosphohydrolase (MNXR3546_i), EC 3.1.3.25
   H2O + 1D-myo-inositol 3-phosphate(2-) ⇌ myo-inositol + phosphate  (intracellular)
   Genes: E2348C_2816 or MetaCyc_GJAO_1086_MONOMER or MetaCyc_GJAO_2907_MONOMER

5. 1D-myo-Inositol 1-phosphate phosphohydrolase (MNXR3542_i), EC 3.1.3.25
   H2O + 1D-myo-inositol 1-phosphate(2-) ⇌ myo-inositol + phosphate  (intracellular)
   Genes: E2348C_2816 or MetaCyc_GJAO_2907_MONOMER

6. 1D-myo-inositol-3-phosphate lyase (isomerizing) (MNXR60386_i), EC 5.5.1.4
   beta-D-glucose 6-phosphate(2-) ⇌ 1D-myo-inositol 3-phosphate(2-)  (intracellular)